Galactose metabolism in Saccharomyces cerevisiae S288C
Subsystem of iMM904 (cselig/COBRApy_tools), a genome-scale metabolic model of Saccharomyces cerevisiae S288C. It holds 13 reactions and 12 genes.

reaction | equation | compartment | EC | gene rule | PMID
DGGH: alpha D glucoside glucohydrase | D Gal alpha 1 6D Glucose + H2O => D Galactose + D Glucose | cytosol | 3.2.1.20, 3.2.1.22 | IMA4 [YJL221C] | -
EPMGH: Epimelibiose galactohydrolase | Epimelibiose + H2O <=> D Galactose + D Mannose | cytosol | 3.2.1.22 | YBR184W | -
GALIGH: 1 alpha D Galactosyl myo inositol galactohydrolase | 1 alpha D Galactosyl myo inositol + H2O <=> D Galactose + myo Inositol | cytosol | 3.2.1.22 | YBR184W | -
GALK: galactokinase | ATP + D Galactose => ADP + alpha D Galactose 1 phosphate + H | cytosol | 2.7.1.6 | GAL1 [YBR020W] | -
GALT: galactose 1 phosphate uridylyltransferase | alpha D Galactose 1 phosphate + H + UTP <=> Diphosphate + UDPgalactose | cytosol | 2.7.7.10 | GAL7 [YBR018C] | -
UDPG4E: UDPglucose 4 epimerase | UDPglucose <=> UDPgalactose | cytosol | 5.1.3.2 | GAL10 [YBR019C] | -
UGLT: UDPglucose hexose 1 phosphate uridylyltransferase | alpha D Galactose 1 phosphate + UDPglucose <=> D Glucose 1 phosphate + UDPgalactose | cytosol | 2.7.7.12 | GAL7 [YBR018C] | -
GALU: UTP glucose 1 phosphate uridylyltransferase | D Glucose 1 phosphate + H + UTP <=> Diphosphate + UDPglucose | cytosol | 2.7.7.9 | UGP1 [YKL035W] or YHL012W | -
GGLGH: Galactosylglycerol galactohydrolase | Galactosylglycerol + H2O <=> D Galactose + Glycerol | cytosol | 3.2.1.22 | YBR184W | -
MELTGH: Melibiitol galactohydrolase | H2O + melibiitol <=> D Galactose + D Sorbitol | cytosol | 3.2.1.22 | YBR184W | -
GALS3: a galactosidase melibiose | H2O + Melibiose => D Galactose + D Glucose | cytosol | 3.2.1.22 | YBR184W | -
MALT: alpha glucosidase | H2O + Maltose => 2 D Glucose | cytosol | 3.2.1.20 | MAL32 [YBR299W] or MAL12 [YGR292W] or IMA4 [YJL221C] or IMA1 [YGR287C] or IMA3 [YIL172C] or IMA5 [YJL216C] | -
RAFGH: Raffinose galactohydrolase | H2O + Raffinose => D Galactose + Sucrose | cytosol | 3.2.1.22 | YBR184W | -

Genes: IMA4, YBR184W, GAL1, GAL7, UGP1, YHL012W, MAL32, MAL12, IMA1, IMA3, IMA5, GAL10